One subsystem of SRR9205807.asm1 (Gibbons-Lab/2021_microbiome_course_data), a genome-scale metabolic model of an organism or community that the file does not name: 20 reactions and 24 genes.
The model file names no subsystems; reactions are grouped by the subsystem or pathway that their identifiers have in BiGG, VMH, KEGG or MetaCyc, so a group may be only a fragment of its pathway.

reaction | equation | compartment | EC | gene rule | PMID
AADb | Acetate + ATP ⇌ Acetyl-adenylate + Diphosphate | cytosol | - | k141_2_161 | -
AADa | Acetyl-adenylate + CoA ⇌ Acetyl-CoA + AMP | cytosol | - | k141_2_161 | -
Acetaldehyde dehydrogenase (acetylating) | Acetaldehyde + CoA + NAD+ ⇌ Acetyl-CoA + H+ + NADH | cytosol | 1.2.1.10 | k141_2_75 or k141_33_23 | -
Phosphotransacetylase | Acetyl-CoA + Phosphate ⇌ Acetyl phosphate + CoA | cytosol | 2.3.1.8 | k141_22_40 or k141_9_60 | -
Acetate kinase | Acetate + ATP ⇌ Acetyl phosphate + ADP | cytosol | 2.7.2.1, 2.7.2.15 | k141_27_37 or k141_9_61 | -
Succinyl-CoA:acetate CoA transferase | Acetate + Succinyl-CoA ⇌ Acetyl-CoA + Succinate | cytosol | 2.8.3.18 | k141_51_32 | -
Acetyl-CoA synthetase | Acetate + ATP + CoA → Acetyl-CoA + AMP + Diphosphate | cytosol | 6.2.1.1 | k141_2_161 | -
Aldose reductase (acetol) | Acetol cytosol + H+ + NADPH → (S)-Propane-1,2-diol + NADP+ | cytosol | - | k141_20_95 or k141_58_113 | -
Sodium transport out via ABC system | ATP [cytosol] + H2O [cytosol] + Sodium [cytosol] → ADP [cytosol] + H+ [cytosol] + Sodium [extracellular space] + Phosphate [cytosol] | several | 3.6.3.15, 3.6.3.7 | k141_20_114 or (k141_51_62 and k141_51_63) | -
Oxaloacetate decarboxylase | H+ + Oxaloacetate → CO2 + Pyruvate | cytosol | 1.1.1.38, 1.1.1.40, 4.1.1.3 | k141_22_40 or (k141_40_101 and k141_40_39) | -
D3AIBT | D-3-Amino-isobutanoate + Pyruvate ⇌ 2-Methyl-3-oxopropanoate + L-Alanine | cytosol | - | - | -
D-lactate dehydrogenase | D-Lactate + NAD+ ⇌ H+ + NADH + Pyruvate | cytosol | 1.1.1.28 | k141_58_116 | -
Pyruvate formate lyase | CoA + Pyruvate → Acetyl-CoA + Formate | cytosol | 2.3.1.54 | k141_39_17 or k141_39_18 or k141_62_236 or (k141_39_17 and k141_39_18) or (k141_39_18 and k141_62_235) or (k141_62_235 and k141_62_236) | -
Pyruvate flavodoxin oxidoreductase | CoA + Flavodoxin (oxidized) - obsolete + H+ + Pyruvate → Acetyl-CoA + CO2 + Flavodoxin (reduced) - obsolete | cytosol | 1.2.7.-, 1.2.7.1 | k141_9_28 | -
Oxaloacetate decarboxylase sodium pump | H+ [cytosol] + 2 Sodium [cytosol] + Oxaloacetate [cytosol] → CO2 [cytosol] + 2 Sodium [periplasm] + Pyruvate [cytosol] | several | - | k141_40_101 and k141_40_39 | -
Alcohol dehydrogenase  reverse rxn  acetaldehyde   ethanol | Acetaldehyde + H+ + NADH ⇌ Ethanol + NAD+ | cytosol | 1.1.1.1, 1.1.1.71 | k141_33_23 | -
Alcohol dehydrogenase (ethanol) | Ethanol + NAD+ ⇌ Acetaldehyde + H+ + NADH | cytosol | 1.1.1.1, 1.1.1.71 | k141_2_75 or k141_33_23 | -
D-Lactaldehyde NAD+ oxidoreductase (glutathione-formylating) | Reduced glutathione + D-Lactaldehyde + NAD+ ⇌ H+ + (R)-S-Lactoylglutathione + NADH | cytosol | - | - | -
MLG | Reduced glutathione + H+ + Methylglyoxal → S-lactoyl-glutathione | cytosol | - | k141_52_6 or k141_58_57 | -
SLGH | H2O + S-lactoyl-glutathione → Reduced glutathione + 2 H+ + D-Lactate | cytosol | - | k141_33_82 | -

Genes: k141_2_161, k141_2_75, k141_33_23, k141_27_37, k141_9_61, k141_20_95, k141_58_113, k141_58_116, k141_52_6, k141_58_57, k141_20_114, k141_51_62, k141_51_63, k141_22_40, k141_40_101, k141_40_39, k141_39_17, k141_39_18, k141_62_236, k141_62_235, k141_9_28, k141_9_60, k141_33_82, k141_51_32

Subsystem: Pyruvate metabolism